One subsystem of AGORA2 Escherichia coli 53638, a genome-scale metabolic model of Escherichia coli 53638, version 2.01: 18 reactions and 10 genes.

1. Hydrolysis of L-alanyl-L-aspartate, EC 3.4.11.23
   L-alanyl-L-aspartate + H2O <-> L-alanine + L-aspartate  (cytosol)
   Genes: (EC53638_RS05710 or WP_001018206.1) or EC53638_RS07425 or EC53638_RS17885 or EC53638_RS01780 or EC53638_RS05010 or EC53638_RS02415 or (WP_000133591.1 or EC53638_RS17175) or (EC53638_RS02415 or EC53638_RS07320)

2. Hydrolysis of L-alanyl-L-glutamine, EC 3.4.11.23
   L-alanyl-L-glutamine + H2O <-> L-alanine + L-glutamine  (cytosol)
   Genes: (WP_001018206.1 or EC53638_RS05710) or EC53638_RS07425 or EC53638_RS17885 or EC53638_RS01780 or EC53638_RS05010 or EC53638_RS02415 or (WP_000133591.1 or EC53638_RS17175) or (EC53638_RS07320 or EC53638_RS02415)

3. Hydrolysis of L-alanyl-L-glutamate, EC 3.4.11.23
   L-alanyl-L-glutamate + H2O <-> L-alanine + L-glutamate  (cytosol)
   Genes: (EC53638_RS05710 or WP_001018206.1) or EC53638_RS07425 or EC53638_RS17885 or EC53638_RS01780 or EC53638_RS05010 or EC53638_RS02415 or (EC53638_RS17175 or WP_000133591.1) or (EC53638_RS02415 or EC53638_RS07320)

4. Hydrolysis of L-alanylglycine, EC 3.4.11.23
   L-alanylglycine + H2O <-> L-alanine + Glycine  (cytosol)
   Genes: (WP_001018206.1 or EC53638_RS05710) or EC53638_RS07425 or EC53638_RS17885 or EC53638_RS01780 or EC53638_RS05010 or EC53638_RS02415 or (EC53638_RS17175 or WP_000133591.1) or (EC53638_RS07320 or EC53638_RS02415)

5. Hydrolysis of L-alanyl-L-histidine, EC 3.4.11.23
   L-alanyl-L-histidine + H2O <-> L-alanine + L-histidine  (cytosol)
   Genes: (EC53638_RS05710 or WP_001018206.1) or EC53638_RS07425 or EC53638_RS17885 or EC53638_RS01780 or EC53638_RS05010 or EC53638_RS02415 or (EC53638_RS17175 or WP_000133591.1) or (EC53638_RS07320 or EC53638_RS02415)

6. Hydrolysis of L-alanyl-L-leucine, EC 3.4.11.23
   L-alanyl-L-leucine + H2O <-> L-alanine + L-leucine  (cytosol)
   Genes: (EC53638_RS05710 or WP_001018206.1) or EC53638_RS07425 or EC53638_RS17885 or EC53638_RS01780 or EC53638_RS05010 or EC53638_RS02415 or (WP_000133591.1 or EC53638_RS17175) or (EC53638_RS02415 or EC53638_RS07320)

7. Hydrolysis of L-alanyl-L-threonine, EC 3.4.11.23
   L-alanyl-L-threonine + H2O <-> L-alanine + L-threonine  (cytosol)
   Genes: (EC53638_RS05710 or WP_001018206.1) or EC53638_RS07425 or EC53638_RS17885 or EC53638_RS01780 or EC53638_RS05010 or EC53638_RS02415 or (EC53638_RS17175 or WP_000133591.1) or (EC53638_RS07320 or EC53638_RS02415)

8. Hydrolysis of L-methionyl-L-alanine, EC 3.4.11.23
   H2O + L-methionyl-L-alanine <-> L-alanine + L-methionine  (cytosol)
   Genes: (WP_001018206.1 or EC53638_RS05710) or EC53638_RS07425 or EC53638_RS17885 or EC53638_RS01780 or EC53638_RS05010 or EC53638_RS02415 or (WP_000133591.1 or EC53638_RS17175) or (EC53638_RS07320 or EC53638_RS02415)

9. Hydrolysis of Glycyl-L-methionine, EC 3.4.11.23
   Glycyl-L-methionine + H2O <-> Glycine + L-methionine  (cytosol)
   Genes: (EC53638_RS05710 or WP_001018206.1) or EC53638_RS07425 or EC53638_RS17885 or EC53638_RS01780 or EC53638_RS05010 or EC53638_RS02415 or (WP_000133591.1 or EC53638_RS17175) or (EC53638_RS02415 or EC53638_RS07320)

10. Hydrolysis of Glycyl-L-asparagine, EC 3.4.11.23
   Glycyl-L-asparagine + H2O <-> L-asparagine + Glycine  (cytosol)
   Genes: (EC53638_RS05710 or WP_001018206.1) or EC53638_RS07425 or EC53638_RS17885 or EC53638_RS01780 or EC53638_RS05010 or EC53638_RS02415 or (WP_000133591.1 or EC53638_RS17175) or (EC53638_RS07320 or EC53638_RS02415)

11. Hydrolysis of Glycyl-L-aspartate, EC 3.4.11.23
   Glycyl-L-aspartate + H2O <-> L-aspartate + Glycine  (cytosol)
   Genes: (EC53638_RS05710 or WP_001018206.1) or EC53638_RS07425 or EC53638_RS17885 or EC53638_RS01780 or EC53638_RS05010 or EC53638_RS02415 or (EC53638_RS17175 or WP_000133591.1) or (EC53638_RS07320 or EC53638_RS02415)

12. Hydrolysis of Glycyl-L-glutamine, EC 3.4.11.23
   Glycyl-L-glutamine + H2O <-> L-glutamine + Glycine  (cytosol)
   Genes: (EC53638_RS05710 or WP_001018206.1) or EC53638_RS07425 or EC53638_RS17885 or EC53638_RS01780 or EC53638_RS05010 or EC53638_RS02415 or (EC53638_RS17175 or WP_000133591.1) or (EC53638_RS07320 or EC53638_RS02415)

13. Hydrolysis of Glycyl-L-glutamate, EC 3.4.11.23
   Glycyl-L-glutamate + H2O <-> L-glutamate + Glycine  (cytosol)
   Genes: (WP_001018206.1 or EC53638_RS05710) or EC53638_RS07425 or EC53638_RS17885 or EC53638_RS01780 or EC53638_RS05010 or EC53638_RS02415 or (WP_000133591.1 or EC53638_RS17175) or (EC53638_RS07320 or EC53638_RS02415)

14. Hydrolysis of Glycylleucine, EC 3.4.11.2
   Glycylleucine + H2O <-> Glycine + L-leucine  (cytosol)
   Genes: (WP_001018206.1 or EC53638_RS05710) or EC53638_RS07425 or EC53638_RS17885 or EC53638_RS01780 or EC53638_RS05010 or EC53638_RS02415 or (EC53638_RS17175 or WP_000133591.1) or (EC53638_RS07320 or EC53638_RS02415)

15. Hydrolysis of Glycylphenylalanine, EC 3.4.11.2
   Glycylphenylalanine + H2O <-> Glycine + L-phenylalanine  (cytosol)
   Genes: (EC53638_RS05710 or WP_001018206.1) or EC53638_RS07425 or EC53638_RS17885 or EC53638_RS01780 or EC53638_RS05010 or EC53638_RS02415 or (EC53638_RS17175 or WP_000133591.1) or (EC53638_RS02415 or EC53638_RS07320)

16. Hydrolysis of Prolylglycine, EC 3.4.13.18
   Glycylproline + H2O <-> Glycine + L-proline  (cytosol)
   Genes: (WP_001018206.1 or EC53638_RS05710) or EC53638_RS07425 or EC53638_RS17885 or EC53638_RS01780 or EC53638_RS05010 or EC53638_RS02415 or (WP_000133591.1 or EC53638_RS17175) or (EC53638_RS02415 or EC53638_RS07320)

17. Hydrolysis of Glycyl-L-tyrosine, EC 3.4.11.23
   Glycyl-L-tyrosine + H2O <-> Glycine + L-tyrosine  (cytosol)
   Genes: (EC53638_RS05710 or WP_001018206.1) or EC53638_RS07425 or EC53638_RS17885 or EC53638_RS01780 or EC53638_RS05010 or EC53638_RS02415 or (WP_000133591.1 or EC53638_RS17175) or (EC53638_RS07320 or EC53638_RS02415)

18. Gly-Cys aminopeptidase
   Gly-Cys + H2O -> L-cysteine + Glycine  (cytosol)
   Genes: (WP_001018206.1 or EC53638_RS05710) or EC53638_RS07425 or EC53638_RS17885 or EC53638_RS01780 or EC53638_RS05010 or EC53638_RS02415 or (EC53638_RS17175 or WP_000133591.1) or (EC53638_RS07320 or EC53638_RS02415)

Subsystem: Peptide metabolism